AGORA2 Acinetobacter baumannii OIFC047: Vitamin B6 metabolism
Organism: Acinetobacter baumannii OIFC047
10 reactions and 9 genes.

reaction | equation | compartment | EC | gene rule | PMID
E4PD: Erythrose 4-phosphate dehydrogenase | D-Erythrose 4-phosphate + H2O + NAD+ <-> 4-Phospho-D-erythronate + 2 H+ + NADH | cytosol | 1.2.1.72 | 903933.3.1844.peg | -
PERD: Erythronate 4-phosphate (4per) dehydrogenase | 4-Phospho-D-erythronate + NAD+ <-> H+ + NADH + 2-Oxo-3-hydroxy-4-phosphobutanoate | cytosol | 1.1.1.290 | 903933.3.2644_3.peg or 903933.3.2936_4.peg | -
OHPBAT: O-Phospho-4-hydroxy-L-threonine:2-oxoglutarate aminotransferase | L-glutamate + 2-Oxo-3-hydroxy-4-phosphobutanoate <-> 2-Oxoglutarate + O-Phospho-4-hydroxy-L-threonine | cytosol | 2.6.1.52 | 903933.3.2621.peg | -
4HTHRS: 4-Hydroxy-L-threonine synthase | H2O + O-Phospho-4-hydroxy-L-threonine -> 4-Hydroxy-L-threonine + phosphate | cytosol | 4.2.3.1 | ACIN5047_RS20620 | -
PHTHRDH: NAD-dependent threonine 4-phosphate dehydrogenase | NAD+ + O-Phospho-4-hydroxy-L-threonine <-> 2-Amino-3-oxo-4-phosphonooxybutyrate + H+ + NADH | cytosol | 1.1.1.262 | 903933.3.920_6.peg | -
PDX5PSYN: pyridoxine 5-phosphate synthase | 3-Amino-2-oxopropyl phosphate + 1-deoxy-D-xylulose 5-phosphate -> 2 H2O + H+ + Pyridoxine 5-phosphate + phosphate | cytosol | 2.6.99.2 | 903933.3.2552.peg | -
PDX5PO: Pyridoxine 5-Phosphate Oxidase | O2 + Pyridoxine 5-phosphate -> Hydrogen peroxide + Pyridoxal 5-phosphate | cytosol | 1.4.3.5 | 903933.3.3214.peg | -
PDX5PO2: pyridoxine 5-phosphate oxidase (anaerboic | NAD+ + Pyridoxine 5-phosphate -> H+ + NADH + Pyridoxal 5-phosphate | cytosol | 1.4.3.5 | - | -
PLPS: Pyridoxine biosynthesis glutamine amidotransferase | Glyceraldehyde 3-phosphate + L-glutamine + D-ribulose 5-phosphate(2-) -> L-glutamate + 3 H2O + H+ + phosphate + Pyridoxal 5-phosphate | cytosol | 2.4.2.- | - | -
PYAM5POr: Pyridoxamine 5-Phosphate Oxidase | H2O + O2 + Pyridoxamine 5-phosphate -> Hydrogen peroxide + Ammonium + Pyridoxal 5-phosphate | cytosol | 1.4.3.5 | ACIN5047_RS20045 | -